Arginine and proline metabolism in Homo sapiens
Subsystem of blankName (saracardoso/Metabolic_Models), a genome-scale metabolic model of Homo sapiens. It holds 65 reactions and 53 genes.

reaction | equation | compartment | EC | gene rule | PMID
MAR03809 | citrulline + H+ + Pi => carbamoyl-phosphate + ornithine | mitochondria | 2.1.3.3 | OTC | 12788037, 893420 Closed in the default model.
MAR03807 | AKG + ornithine => glutamate + L-glutamate 5-semialdehyde | mitochondria | 2.6.1.13 | OAT | 11465067, 3816496, 6819292 Closed in the default model.
MAR03806 | glutamate + 2 H+ + NADH => H2O + L-glutamate 5-semialdehyde + NAD+ | mitochondria | 1.5.1.12 | ALDH4A1 | 1286669, 2211729 Closed in the default model.
MAR03895 | ATP + glutamate => ADP + glutamyl-5-phosphate | mitochondria | 2.7.2.11 | ALDH18A1 | 10736367, 8761662 Closed in the default model.
MAR03897 | glutamyl-5-phosphate + H+ + NADPH => L-glutamate 5-semialdehyde + NADP+ + Pi | mitochondria | 1.2.1.41 | ALDH18A1 | 10736367, 8761662 Closed in the default model.
MAR08416 | acetyl-CoA + glutamate => CoA + H+ + N-acetyl-L-glutamate | mitochondria | - | NAGS | - Closed in the default model.
MAR03816 | arginine + H2O => ornithine + urea | cytosol | 3.5.3.1 | ARG2 or ARG1 | 12055339, 3583682, 743206, 9144563
MAR04212 | H+ + ornithine => CO2 + putrescine | cytosol | 4.1.1.17 | ODC1 | 10623504, 15670771, 6853503, 8608396 Closed in the default model.
MAR04075 | putrescine + S-adenosylmethioninamine => 5-methylthioadenosine + H+ + spermidine | cytosol | 2.5.1.16 | SRM | 2730590, 3109311
MAR05384 | 5-methylthioadenosine + Pi => adenine + methylthioribose-1p | cytosol | 2.4.2.28 | MTAP | 1903946, 415762, 5378381, 7732755
MAR04077 | S-adenosylmethioninamine + spermidine => 5-methylthioadenosine + H+ + spermine | cytosol | 2.5.1.16, 2.5.1.22 | SMS or SRM | 2730590, 3109311
MAR06938 | CoA + H+ + N1-acetylspermidine <=> acetyl-CoA + spermidine | cytosol | 2.3.1.57 | SAT1 or SAT2 | 10978316
MAR06940 | CoA + H+ + N8-acetylspermidine <=> acetyl-CoA + spermidine | cytosol | - | - | -
MAR08603 | acetyl-CoA + putrescine => CoA + H+ + N-acetylputrescine | cytosol | 2.3.1.57 | SAT1 or SAT2 | -
MAR08604 | H2O + N-acetylputrescine + O2 => H+ + H2O2 + N4-acetylaminobutanal + NH3 | cytosol | 1.4.3.4 | AOC1 or MAOB or AOC3 or AOC2 or MAOA | -
MAR08605 | H2O + N4-acetylaminobutanal + NAD+ => 4-acetamidobutanoate + 2 H+ + NADH | cytosol | 1.2.1.3 | ALDH3A2 or ALDH2 or ALDH1B1 or ALDH9A1 or ALDH7A1 | -
MAR06965 | dehydrospermidine + H+ + NADH <=> NAD+ + spermidine | cytosol | 2.5.1.46 | DHPS | 9188485, 9188485, 9188485, 9188485
MAR08606 | H2O + O2 + putrescine => 4-aminobutanal + H+ + H2O2 + NH3 | cytosol | 1.4.3.22 | AOC1 or AOC2 | - Closed in the default model.
MAR08425 | H2O + N-acetylornithine <=> acetate + ornithine | cytosol | 3.5.1.14 | ABHD14A-ACY1 or ACY1 | -
MAR03832 | arginine + H2O => citrulline + H+ + NH3 | cytosol | 3.5.3.6 | - | - Closed in the default model.
MAR03956 | CO2 + H2O => H+ + HCO3- | mitochondria | 4.2.1.1 | CA5B or CA5A | -
MAR04073 | H+ + SAM => CO2 + S-adenosylmethioninamine | cytosol | 4.1.1.50 | AMD1 | 1764068
MAR04190 | arginine + H+ + NADPH + O2 => H2O + N-(omega)-hydroxyarginine + NADP+ | cytosol | 1.14.13.39 | NOS2 or NOS1 or NOS3 | 11125020, 7515853 Closed in the default model.
MAR03993 | 2 N-(omega)-hydroxyarginine + NADPH + 2 O2 => 2 citrulline + H+ + 2 H2O + NADP+ + 2 NO | cytosol | 1.14.13.39 | NOS2 or NOS1 or NOS3 | - Closed in the default model.
MAR04191 | arginine + H+ => agmatine + CO2 | mitochondria | 4.1.1.19 | AZIN2 | 10800966, 14738999 Closed in the default model.
MAR04424 | agmatine + H2O => putrescine + urea | mitochondria | 3.5.3.11 | AGMAT | 11804860, 14648699 Closed in the default model.
MAR04422 | H+ + ornithine => CO2 + putrescine | extracellular | 4.1.1.17 | ODC1 | 10623504, 15670771, 6853503, 8608396 Closed in the default model.
MAR04423 | H2O + O2 + putrescine => 4-aminobutanal + H+ + H2O2 + NH3 | extracellular | 1.4.3.10, 1.4.3.6 | AOC1 or AOC3 or AOC2 | 12072962, 15795708, 17006978, 6403048
MAR04583 | creatine + H+ + SAH <=> guanidinoacetate + SAM | cytosol | 2.1.1.2 | GAMT | 11165387, 12969151, 13192118, 15465786, 8547310
MAR06932 | H2O + O2 + spermine => H+ + H2O2 + NH3 + spermine monoaldehyde | extracellular | 1.4.3.6, 1.4.3.21, 1.4.3.22 | AOC1 or AOC3 or AOC2 | 7040832, 10047787 Closed in the default model.
MAR06935 | H2O + O2 + spermine monoaldehyde => H+ + H2O2 + NH3 + spermine dialdehyde | extracellular | 1.4.3.6, 1.4.3.21, 1.4.3.22 | AOC1 or AOC3 or AOC2 | 10047787, 7040832 Closed in the default model.
MAR06942 | H2O + O2 + spermidine => H+ + H2O2 + NH3 + spermidine monoaldehyde 1 | extracellular | 1.4.3.6, 1.4.3.21, 1.4.3.22 | AOC1 or AOC3 or AOC2 | 10047787, 7040832 Closed in the default model.
MAR06948 | H2O + O2 + spermidine monoaldehyde 1 => H+ + H2O2 + NH3 + spermidine dialdehyde | extracellular | 1.4.3.6, 1.4.3.21, 1.4.3.22 | AOC1 or AOC3 or AOC2 | 7040832, 10047787 Closed in the default model.
MAR06945 | H2O + O2 + spermidine => H+ + H2O2 + NH3 + spermidine monoaldehyde 2 | extracellular | 1.4.3.6, 1.4.3.21, 1.4.3.22 | AOC1 or AOC3 or AOC2 | 7040832, 10047787 Closed in the default model.
MAR06951 | H2O + O2 + spermidine monoaldehyde 2 => H+ + H2O2 + NH3 + spermidine dialdehyde | extracellular | 1.4.3.6, 1.4.3.21, 1.4.3.22 | AOC1 or AOC3 or AOC2 | 10047787, 7040832 Closed in the default model.
MAR06966 | 1,3-diaminopropane + 1-pyrroline <=> dehydrospermidine | cytosol | 2.5.1.46 | DHPS | 9188485, 9188485, 9188485, 9188485
MAR08426 | arginine + H2O => ornithine + urea | mitochondria | 3.5.3.1 | ARG2 or ARG1 | - Closed in the default model.
MAR08427 | ADP + creatine-phosphate + H+ => ATP + creatine | mitochondria | 2.7.3.2 | CKM or CKMT2 or CKB or CKMT1A or CKMT1B | - Closed in the default model.
MAR08431 | creatine-phosphate => creatinine + Pi | cytosol | - | - | -
MAR08432 | FAD + sarcosine + THF => 5,10-methylene-THF + FADH2 + glycine | mitochondria | 1.5.8.3 | SARDH | - Closed in the default model.
2, 3-Diketo-5-Methylthio-1-Phosphopentane Degradation Reaction | 2,3-diketo-5-methylthiopentyl-1-phosphate + H2O + O2 => 4-methylthio-2-oxobutanoic acid + formate + 2 H+ + Pi | cytosol | - | - | 2543672
MAR08607 | 4-methylthio-2-oxobutanoic acid + glutamine + 2 H+ => glutamate + methionine | cytosol | - | - | -
L-Arginine, NADPH:Oxygen Oxidoreductase (Nitric-Oxide-Forming) | arginine + 2 NADPH + 2 O2 => citrulline + 2 H2O + 2 NADP+ + NO | cytosol | 1.14.13.39 | NOS2 or NOS1 or NOS3 | 11125020, 7515853
MAR03819 | 1-pyrroline-5-carboxylate + H+ + H2O => L-glutamate 5-semialdehyde | cytosol | 1.5.1.12 | ALDH4A1 | - Closed in the default model.
MAR03820 | 1-pyrroline-5-carboxylate + H+ + H2O => L-glutamate 5-semialdehyde | mitochondria | 1.5.1.12 | ALDH4A1 | 1286669, 2211729, 8621661 Closed in the default model.
MAR03833 | 1-pyrroline-5-carboxylate + 2 H+ + NADPH => NADP+ + proline | cytosol | 1.5.1.2 | PYCR3 or PYCR2 or PYCR1 or LEFTY1 | 12514185, 2722838, 3768405, 6250440 Closed in the default model.
MAR04776 | AKG + O2 + proline => CO2 + succinate + trans-4-hydroxy-L-proline | cytosol | 1.14.11.2 | P4HA2 or P4HA1 or P4HA3 | -
MAR04778 | NAD+ + trans-4-hydroxy-L-proline => 2 H+ + L-1-pyrroline-3-hydroxy-5-carboxylate + NADH | cytosol | 1.5.1.2 | PYCR3 or PYCR2 or PYCR1 or LEFTY1 | 12514185, 3768405, 6250440, 675382 Closed in the default model.
MAR04780 | NADP+ + trans-4-hydroxy-L-proline => 2 H+ + L-1-pyrroline-3-hydroxy-5-carboxylate + NADPH | cytosol | 1.5.1.2 | PYCR3 or PYCR2 or PYCR1 or LEFTY1 | 12514185, 3768405, 6250440, 675382 Closed in the default model.
MAR08610 | FAD + proline => 1-pyrroline-5-carboxylate + FADH2 + H+ | cytosol | 1.5.99.8 | PRODH2 | - Closed in the default model.
MAR03835 | 1-pyrroline-5-carboxylate + 2 H+ + NADH => NAD+ + proline | cytosol | 1.5.1.2 | PYCR3 or PYCR2 or PYCR1 or LEFTY1 | 12376638, 12514185, 16730026, 3768405, 6250440, 9003320 Closed in the default model.
MAR03837 | 1-pyrroline-5-carboxylate + 2 H+ + NADH => NAD+ + proline | mitochondria | 1.5.1.2 | PYCR3 or PYCR2 or PYCR1 or LEFTY1 | - Closed in the default model.
MAR04777 | AKG + O2 + proline => CO2 + succinate + trans-4-hydroxy-L-proline | mitochondria | 1.14.11.2 | P4HA2 or P4HA1 or P4HA3 | - Closed in the default model.
MAR04779 | NAD+ + trans-4-hydroxy-L-proline => 2 H+ + L-1-pyrroline-3-hydroxy-5-carboxylate + NADH | mitochondria | 1.5.1.2 | PYCR3 or PYCR2 or PYCR1 or LEFTY1 | 12514185, 3768405, 6250440, 675382 Closed in the default model.
MAR04784 | 2 H2O + L-1-pyrroline-3-hydroxy-5-carboxylate + NAD+ => H+ + L-erythro-4-hydroxyglutamate + NADH | mitochondria | 1.5.1.12 | ALDH4A1 | 1286669, 15535970, 2211729 Closed in the default model.
MAR04786 | AKG + L-erythro-4-hydroxyglutamate => 4-hydroxy-2-oxoglutarate + glutamate | mitochondria | 2.6.1.1, 2.6.1.23 | GOT1 or GOT2 | - Closed in the default model.
MAR04787 | 4-hydroxy-2-oxoglutarate => glyoxalate + pyruvate | mitochondria | 4.1.3.16 | HOGA1 | - Closed in the default model.
MAR08097 | 2 H+ + L-erythro-4-hydroxyglutamate + NADH => H2O + L-4-hydroxyglutamate semialdehyde + NAD+ | mitochondria | 1.5.1.12 | ALDH4A1 | - Closed in the default model.
MAR08098 | L-erythro-4-hydroxyglutamate + OAA => 4-hydroxy-2-oxoglutarate + aspartate | mitochondria | 2.6.1.21 | GOT2 | - Closed in the default model.
MAR04785 | 2 H2O + L-1-pyrroline-3-hydroxy-5-carboxylate + NADP+ => H+ + L-erythro-4-hydroxyglutamate + NADPH | mitochondria | 1.5.1.12 | ALDH4A1 | 1286669, 2211729 Closed in the default model.
MAR08096 | H+ + H2O + L-1-pyrroline-3-hydroxy-5-carboxylate => L-4-hydroxyglutamate semialdehyde | mitochondria | 1.5.1.12 | ALDH4A1 | - Closed in the default model.
MAR04781 | NADP+ + trans-4-hydroxy-L-proline => 2 H+ + L-1-pyrroline-3-hydroxy-5-carboxylate + NADPH | mitochondria | 1.5.1.2 | PYCR3 or PYCR2 or PYCR1 or LEFTY1 | 12514185, 3768405, 6250440, 675382 Closed in the default model.
MAR08611 | FAD + proline => 1-pyrroline-5-carboxylate + FADH2 + H+ | mitochondria | 1.5.99.8 | PRODH or PRODH2 | - Closed in the default model.
MAR03838 | 1-pyrroline-5-carboxylate + H+ + ubiquinol => proline + ubiquinone | mitochondria | 1.5.99.8 | PRODH or PRODH2 | 18506409 Closed in the default model.
MAR08609 | 1-pyrroline-5-carboxylate + 2 H+ + NADPH => NADP+ + proline | mitochondria | 1.5.1.2 | PYCR3 or PYCR2 or PYCR1 or LEFTY1 | - Closed in the default model.